A KEGG organism pathway
Organism: Salmonella enterica subsp. enterica serovar Heidelberg B182 (Prokaryotes > Bacteria > Enterobacteria > Salmonella)
Projected from a reference pathway through KEGG orthologs, so not all of it need apply to this organism.

[Reactions]
Chorismate <=> Isochorismate (R01717, EC 5.4.4.2). Catalysed by isochorismate synthase: SU5_01285; menaquinone-specific isochorismate synthase: SU5_02905.
Isochorismate => (2S,3S)-2,3-Dihydro-2,3-dihydroxybenzoate. Isochorismate + H2O <=> (2S,3S)-2,3-Dihydro-2,3-dihydroxybenzoate + Pyruvate (R03037, EC 3.3.2.1). Catalysed by bifunctional isochorismate lyase / aryl carrier protein: SU5_01287.
(2S,3S)-2,3-Dihydro-2,3-dihydroxybenzoate => 2,3-Dihydroxybenzoate. (2S,3S)-2,3-Dihydro-2,3-dihydroxybenzoate + NAD+ <=> 2,3-Dihydroxybenzoate + NADH + H+ (R01505, EC 1.3.1.28). Catalysed by 2,3-dihydro-2,3-dihydroxybenzoate dehydrogenase: SU5_01288.
2,3-Dihydroxybenzoate => Enterochelin. 6 ATP + 3 2,3-Dihydroxybenzoate + 3 L-Serine <=> Enterochelin + 6 AMP + 6 Diphosphate (R07644, EC 6.3.2.14). Catalysed by bifunctional isochorismate lyase / aryl carrier protein: SU5_01287; enterobactin synthetase component D / holo-[acyl-carrier protein] synthase: SU5_01274; 2,3-dihydroxybenzoate---[aryl-carrier protein] ligase: SU5_01286; L-serine---[L-seryl-carrier protein] ligase: SU5_01278.

[Other genes on the map]
SU5_01289: Thioesterase in enterobactin biosynthesis EntH [K24147]

Name of this pathway: Biosynthesis of siderophore group nonribosomal peptides - Salmonella enterica subsp. enterica serovar Heidelberg B182
KEGG pathway shb01053
Class: Metabolism > Metabolism of terpenoids and polyketides
